4-aminobutanoate degradation III in an organism or community that the file does not name
Subsystem of Coprosoma_intestinipullorum_corn_gapFilled_adapted (ParkinsonLab/Chicken_microbiome), a genome-scale metabolic model of an organism or community that the file does not name. It holds 4 reactions and 1 gene.

reaction | equation | compartment | EC | gene rule | PMID
rxn00508_c0: Succinate-semialdehyde:NAD+ oxidoreductase | H2O + NAD + 4-Oxobutanoate => 2 H+ + NADH + Succinate | cytosol | 1.2.1.24 | k141_269_15434_16861 | -
rxn00509_c0: Succinate-semialdehyde:NADP+ oxidoreductase | H2O + NADP + 4-Oxobutanoate => 2 H+ + NADPH + Succinate | cytosol | 1.2.1.79 | k141_269_15434_16861 | -
rxn38971_c0: 4-hydroxybutanoate:NADP+ oxidoreductase | H+ + NADPH + 4-Oxobutanoate => NADP + 4-Hydroxybutanoate | cytosol | 1.2.1.16 | k141_269_15434_16861 | -
rxn38972_c0: 4-Hydroxybutanoate:NAD+ oxidoreductase | H+ + NADH + 4-Oxobutanoate <=> NAD + 4-Hydroxybutanoate | cytosol | 1.2.1.16 | k141_269_15434_16861 | -